Steroid metabolism in Salmonella enterica subsp enterica serovar Enteritidis str CHS4
Subsystem of AGORA2 Salmonella enterica subsp enterica serovar Enteritidis str CHS4, a genome-scale metabolic model of Salmonella enterica subsp enterica serovar Enteritidis str CHS4, version 2.01. It holds 4 reactions and 6 genes.

reaction | equation | compartment | EC | gene rule | PMID
3alpha,7alpha,24-trihydroxy-5beta-cholestanoyl-CoA oxidoreductase (NAD) | 25(S)-trihydroxycoprostanoyl-CoA + NAD+ <=> 3a,7a-Dihydroxy-5b-24-oxocholestanoyl-CoA + H+ + NADH | cytosol | - | SEEECHS4_RS27805 or SEEECHS4_RS37120 | -
cholesterol ester acylhydrolase | H2O + cholesterol ester <=> R total 2 position + cholesterol + H+ | cytosol | - | WP_000210982.1 | -
11-Deoxycorticosterone ketol-isomerase | 11-deoxycorticosterone <=> 20-Hydroxy-3-oxopregn-4-en-21-al | cytosol | - | WP_000724134.1 or SEEECHS4_RS34640 | -
Steryl-Sulfatase | 3beta-hydroxyandrost-5-en-17-one 3-sulfate(1-) + H2O => 3beta-hydroxyandrost-5-en-17-one + H+ + sulfate | cytosol | 3.1.6.2 | SEEECHS4_RS33210 | -